One subsystem of Glutamicibacter_sp_S15_bc15_testmultiplegenomes (TheMEMOLab/SalmonMicrobialGenomeAtlas_SMGA), a genome-scale metabolic model of an organism or community that the file does not name: 3 reactions and 4 genes.

- Glyceraldehyde 3-phosphate + L-glutamine + D-ribulose 5-phosphate(2-) => L-glutamate + 3 H2O + H+ + phosphate + Pyridoxal 5-phosphate in the cytosol. Pyridoxine biosynthesis glutamine amidotransferase, encoded by Glutamicibacter_sp._S15_bc15__testmultiplegenomes.RAST.CDS.2589 or Glutamicibacter_sp._S15_bc15__testmultiplegenomes.RAST.CDS.2582.
- L-glutamate + 2-Oxo-3-hydroxy-4-phosphobutanoate <=> 2-Oxoglutarate + O-Phospho-4-hydroxy-L-threonine in the cytosol. O-Phospho-4-hydroxy-L-threonine:2-oxoglutarate aminotransferase (EC 2.6.1.52), encoded by Glutamicibacter_sp._S15_bc15__testmultiplegenomes.RAST.CDS.1096.
- H2O + O-Phospho-4-hydroxy-L-threonine => 4-Hydroxy-L-threonine + phosphate in the cytosol. 4-Hydroxy-L-threonine synthase (EC 4.2.3, 4.2.3.1), encoded by Glutamicibacter_sp._S15_bc15__testmultiplegenomes.RAST.CDS.1929.

Genes: Glutamicibacter_sp._S15_bc15__testmultiplegenomes.RAST.CDS.1929, Glutamicibacter_sp._S15_bc15__testmultiplegenomes.RAST.CDS.1096, Glutamicibacter_sp._S15_bc15__testmultiplegenomes.RAST.CDS.2589, Glutamicibacter_sp._S15_bc15__testmultiplegenomes.RAST.CDS.2582

Subsystem: Vitamin B6 metabolism